# Fatty acid degradation - Massilia sp. NR 4-1
KEGG pathway mnr00071
Organism: Massilia sp. NR 4-1 (Prokaryotes > Bacteria > Betaproteobacteria > Massilia)
The steps and any description are KEGG's general ones. This genome's genes are matched to them by orthology.
Class: Metabolism > Lipid metabolism

[beta-Oxidation (module M00087, partly present)]
1) Palmitoyl-CoA => trans-Hexadec-2-enoyl-CoA. Palmitoyl-CoA + FAD <=> trans-Hexadec-2-enoyl-CoA + FADH2 (R01279, EC 1.3.8.7). Catalysed by acyl-CoA dehydrogenase: ACZ75_07665, ACZ75_11795.
2) trans-Hexadec-2-enoyl-CoA <=> (S)-3-Hydroxyhexadecanoyl-CoA. Reaction R04738. No gene is listed for this step.
3) (S)-3-Hydroxyhexadecanoyl-CoA <=> 3-Oxopalmitoyl-CoA. (S)-3-Hydroxyhexadecanoyl-CoA + NAD+ <=> 3-Oxopalmitoyl-CoA + NADH + H+ (R04737, EC 1.1.1.35). Catalysed by 3-hydroxyacyl-CoA dehydrogenase: ACZ75_16110, ACZ75_05995.
4) 3-Oxopalmitoyl-CoA <=> Tetradecanoyl-CoA + Acetyl-CoA. Tetradecanoyl-CoA + Acetyl-CoA <=> CoA + 3-Oxopalmitoyl-CoA (R03991, EC 2.3.1.16). Catalysed by acetyl-CoA acyltransferase: ACZ75_16100.
5) Tetradecanoyl-CoA => trans-Tetradec-2-enoyl-CoA. Tetradecanoyl-CoA + FAD <=> trans-Tetradec-2-enoyl-CoA + FADH2 (R03990, EC 1.3.8.7). Catalysed by acyl-CoA dehydrogenase: ACZ75_07665, ACZ75_11795.
6) trans-Tetradec-2-enoyl-CoA <=> (S)-3-Hydroxytetradecanoyl-CoA. Reaction R04740. No gene is listed for this step.
7) (S)-3-Hydroxytetradecanoyl-CoA <=> 3-Oxotetradecanoyl-CoA. (S)-3-Hydroxytetradecanoyl-CoA + NAD+ <=> 3-Oxotetradecanoyl-CoA + NADH (R04739, EC 1.1.1.35). Catalysed by 3-hydroxyacyl-CoA dehydrogenase: ACZ75_16110, ACZ75_05995.
8) 3-Oxotetradecanoyl-CoA <=> Lauroyl-CoA + Acetyl-CoA. Lauroyl-CoA + Acetyl-CoA <=> CoA + 3-Oxotetradecanoyl-CoA (R03858, EC 2.3.1.16). Catalysed by acetyl-CoA acyltransferase: ACZ75_16100.
9) Lauroyl-CoA => 2-trans-Dodecenoyl-CoA. Lauroyl-CoA + FAD <=> 2-trans-Dodecenoyl-CoA + FADH2 (R03857, EC 1.3.8.7). Catalysed by acyl-CoA dehydrogenase: ACZ75_07665, ACZ75_11795.
10) 2-trans-Dodecenoyl-CoA <=> (S)-3-Hydroxydodecanoyl-CoA. Reaction R04170. No gene is listed for this step.
11) (S)-3-Hydroxydodecanoyl-CoA <=> 3-Oxododecanoyl-CoA. (S)-3-Hydroxydodecanoyl-CoA + NAD+ <=> 3-Oxododecanoyl-CoA + NADH + H+ (R04741, EC 1.1.1.35). Catalysed by 3-hydroxyacyl-CoA dehydrogenase: ACZ75_16110, ACZ75_05995.
12) 3-Oxododecanoyl-CoA <=> Decanoyl-CoA + Acetyl-CoA. Decanoyl-CoA + Acetyl-CoA <=> CoA + 3-Oxododecanoyl-CoA (R04742, EC 2.3.1.16). Catalysed by acetyl-CoA acyltransferase: ACZ75_16100.
13) Decanoyl-CoA => trans-Dec-2-enoyl-CoA. Decanoyl-CoA + FAD <=> trans-Dec-2-enoyl-CoA + FADH2 (R04754, EC 1.3.8.7). Catalysed by acyl-CoA dehydrogenase: ACZ75_07665, ACZ75_11795.
14) trans-Dec-2-enoyl-CoA <=> (S)-Hydroxydecanoyl-CoA. Reaction R04744. No gene is listed for this step.
15) (S)-Hydroxydecanoyl-CoA <=> 3-Oxodecanoyl-CoA. (S)-Hydroxydecanoyl-CoA + NAD+ <=> 3-Oxodecanoyl-CoA + NADH + H+ (R04743, EC 1.1.1.35). Catalysed by 3-hydroxyacyl-CoA dehydrogenase: ACZ75_16110, ACZ75_05995.
16) 3-Oxodecanoyl-CoA <=> Octanoyl-CoA + Acetyl-CoA. Octanoyl-CoA + Acetyl-CoA <=> CoA + 3-Oxodecanoyl-CoA (R03778, EC 2.3.1.16). Catalysed by acetyl-CoA acyltransferase: ACZ75_16100.
17) Octanoyl-CoA => trans-Oct-2-enoyl-CoA. Octanoyl-CoA + FAD <=> trans-Oct-2-enoyl-CoA + FADH2 (R03777, EC 1.3.8.7). Catalysed by acyl-CoA dehydrogenase: ACZ75_07665, ACZ75_11795.
18) trans-Oct-2-enoyl-CoA <=> (S)-3-Hydroxyoctanoyl-CoA. Reaction R04746. No gene is listed for this step.
19) (S)-3-Hydroxyoctanoyl-CoA <=> 3-Oxooctanoyl-CoA. (S)-3-Hydroxyoctanoyl-CoA + NAD+ <=> 3-Oxooctanoyl-CoA + NADH + H+ (R04745, EC 1.1.1.35). Catalysed by 3-hydroxyacyl-CoA dehydrogenase: ACZ75_16110, ACZ75_05995.
20) 3-Oxooctanoyl-CoA <=> Hexanoyl-CoA + Acetyl-CoA. Hexanoyl-CoA + Acetyl-CoA <=> CoA + 3-Oxooctanoyl-CoA (R04747, EC 2.3.1.16). Catalysed by acetyl-CoA acyltransferase: ACZ75_16100.
21) Hexanoyl-CoA => trans-Hex-2-enoyl-CoA. Hexanoyl-CoA + FAD <=> trans-Hex-2-enoyl-CoA + FADH2 (R04751, EC 1.3.8.1, 1.3.8.7). Catalysed by butyryl-CoA dehydrogenase: ACZ75_19690; acyl-CoA dehydrogenase: ACZ75_07665, ACZ75_11795.
22) trans-Hex-2-enoyl-CoA <=> (S)-Hydroxyhexanoyl-CoA. Reaction R04749. No gene is listed for this step.
23) (S)-Hydroxyhexanoyl-CoA <=> 3-Oxohexanoyl-CoA. (S)-Hydroxyhexanoyl-CoA + NAD+ <=> 3-Oxohexanoyl-CoA + NADH + H+ (R04748, EC 1.1.1.35). Catalysed by 3-hydroxyacyl-CoA dehydrogenase: ACZ75_16110, ACZ75_05995.
24) 3-Oxohexanoyl-CoA <=> Butanoyl-CoA + Acetyl-CoA. Acetyl-CoA + Butanoyl-CoA <=> CoA + 3-Oxohexanoyl-CoA (R01177, EC 2.3.1.16, 2.3.1.9). Catalysed by acetyl-CoA C-acetyltransferase: ACZ75_19700, ACZ75_04985, ACZ75_05445, ACZ75_18495; acetyl-CoA acyltransferase: ACZ75_16100.
25) Butanoyl-CoA => Crotonoyl-CoA. Butanoyl-CoA + FAD <=> FADH2 + Crotonoyl-CoA (R01175, EC 1.3.8.1, 1.3.8.7). Catalysed by butyryl-CoA dehydrogenase: ACZ75_19690; acyl-CoA dehydrogenase: ACZ75_07665, ACZ75_11795.
26) Crotonoyl-CoA <=> (S)-3-Hydroxybutanoyl-CoA. Reaction R03026. No gene is listed for this step.
27) (S)-3-Hydroxybutanoyl-CoA <=> Acetoacetyl-CoA. (S)-3-Hydroxybutanoyl-CoA + NAD+ <=> Acetoacetyl-CoA + NADH + H+ (R01975, EC 1.1.1.35). Catalysed by 3-hydroxyacyl-CoA dehydrogenase: ACZ75_16110, ACZ75_05995.
28) Acetoacetyl-CoA <=> Acetyl-CoA. 2 Acetyl-CoA <=> CoA + Acetoacetyl-CoA (R00238, EC 2.3.1.16, 2.3.1.9). Catalysed by acetyl-CoA C-acetyltransferase: ACZ75_19700, ACZ75_04985, ACZ75_05445, ACZ75_18495; acetyl-CoA acyltransferase: ACZ75_16100.

[Further reactions]
Hexadecanoic acid <=> Palmitoyl-CoA. ATP + Hexadecanoic acid + CoA <=> AMP + Palmitoyl-CoA + Diphosphate (R01280, EC 6.2.1.3). Catalysed by long-chain-fatty-acid---CoA ligase: ACZ75_20990, ACZ75_20995, ACZ75_18675, ACZ75_25705.
Glutaryl-CoA => Crotonoyl-CoA. Glutaryl-CoA + FAD <=> FADH2 + Crotonoyl-CoA + CO2 (R02487, EC 1.3.8.6). Catalysed by glutaryl-CoA dehydrogenase: ACZ75_22130.
Primary alcohol <=> Aldehyde. Primary alcohol + NAD+ <=> Aldehyde + NADH + H+ (R00623, EC 1.1.1.1). Catalysed by S-(hydroxymethyl)glutathione dehydrogenase / alcohol dehydrogenase: ACZ75_14625.
Aldehyde <=> Fatty acid. Aldehyde + NAD+ + H2O <=> Fatty acid + NADH + H+ (R00631, EC 1.2.1.3). Catalysed by aldehyde dehydrogenase (NAD+): ACZ75_13735.

[Modules complete in this genome]
beta-Oxidation, acyl-CoA synthesis (M00086)
